Reactions with no subsystem in Bacillus cereus (strain Q1) (part 2 of 5)
Subsystem of Path2Models BMID000000140818, a genome-scale metabolic model of Bacillus cereus (strain Q1). It holds 685 reactions and 694 genes.

reaction | equation | compartment | EC | gene rule | PMID
Monocarboxylic acid amide amidohydrolase | H2O + monocarboxylic acid amide <-> H(+) + NH4(+) + fatty acid anion | intracellular | 3.5.1.4 | MetaCyc_GJ7M_1899_MONOMER or MetaCyc_GJ7M_2041_MONOMER | -
aldehyde:NADP+ oxidoreductase | H2O + aldehyde + NADP(+) <-> 2 H(+) + NADPH + fatty acid anion | intracellular | 1.2.1.4, 1.2.1.5 | MetaCyc_GJ7M_1345_MONOMER or MetaCyc_GJ7M_2657_MONOMER or MetaCyc_GJ7M_3335_MONOMER | -
Alkanal,reduced-FMN:oxygen oxidoreductase (1-hydroxylating, luminescing) | 2 H(+) + H2O + hnu + flavin mononucleotide + fatty acid anion <-> FMNH2 + aldehyde + dioxygen | intracellular | 1.14.14.3 | MetaCyc_GJ7M_1914_MONOMER or MetaCyc_GJ7M_2000_MONOMER or MetaCyc_GJ7M_3177_MONOMER | -
MNXR63782_i | H2O + dioxygen + monoamine <-> hydrogen peroxide + aldehyde + an alkylamine | intracellular | 1.4.3.4 | MetaCyc_GJ7M_2002_MONOMER | -
alcohol:azurin oxidoreductase | a primary alcohol + an oxidized azurin <-> aldehyde + a reduced azurin | intracellular | 1.1.9.1 | MetaCyc_GJ7M_2190_MONOMER or MetaCyc_GJ7M_4143_MONOMER | -
MNXR37386_i | 2 an oxidized cytochrome cL + a primary alcohol <-> 2 a reduced cytochrome cL + aldehyde | intracellular | 1.1.2.7 | MetaCyc_GJ7M_2190_MONOMER or MetaCyc_GJ7M_4143_MONOMER | -
MNXR37387_i | a primary alcohol + 2 an oxidized cytochrome c550 <-> aldehyde + 2 a reduced cytochrome c550 | intracellular | 1.1.2.8 | MetaCyc_GJ7M_2190_MONOMER or MetaCyc_GJ7M_4143_MONOMER | -
primary_alcohol:NADP+ oxidoreductase | H(+) + aldehyde + NADPH <-> NADP(+) + a primary alcohol | intracellular | 1.1.1.2, 1.1.1.71 | MetaCyc_GJ7M_195_MONOMER or MetaCyc_GJ7M_860_MONOMER or MetaCyc_GJ7M_2190_MONOMER or MetaCyc_GJ7M_2451_MONOMER or MetaCyc_GJ7M_2499_MONOMER or MetaCyc_GJ7M_3247_MONOMER or MetaCyc_GJ7M_3290_MONOMER or MetaCyc_GJ7M_4143_MONOMER | -
phosphate-monoester phosphohydrolase | a primary alcohol + phosphate <-> phosphate monoester (0) + H2O | intracellular | 3.1.3.1, 3.1.3.2 | MetaCyc_GJ7M_2805_MONOMER or MetaCyc_GJ7M_4119_MONOMER or MetaCyc_GJ7M_4307_MONOMER | -
alkane,reduced-flavoprotein:oxygen oxidoreductase (RH-hydroxylating) | H2O + an oxidized flavoprotein + a primary alcohol <-> a reduced flavoprotein + A + dioxygen | intracellular | 1.14.14.1 | MetaCyc_GJ7M_5355_MONOMER or MetaCyc_GJ7M_2481_MONOMER or MetaCyc_GJ7M_2946_MONOMER | -
MNXR19333_i | nitroethane + dioxygen <-> nitrite + acetaldehyde + MNXM9214_i | intracellular | 1.13.12.16 | MetaCyc_GJ7M_1428_MONOMER | -
MNXR1047_i | 2 H2O + acetaldehyde <-> hydrogen peroxide + ethanol | intracellular | 1.11.1.6 | MetaCyc_GJ7M_916_MONOMER or MetaCyc_GJ7M_1203_MONOMER or MetaCyc_GJ7M_2823_MONOMER or MetaCyc_GJ7M_2952_MONOMER | -
MNXR23435_i | ethanol + phosphate <-> ethyl phosphate(2-) + H2O | intracellular | 3.1.3.1 | MetaCyc_GJ7M_2805_MONOMER or MetaCyc_GJ7M_4119_MONOMER | -
MNXR63891_i | 2-amino-3-hydroxybutanoic acid <-> glycine + acetaldehyde | intracellular | 4.1.2.5 | MetaCyc_GJ7M_5143_MONOMER | -
fluoroacetaldehyde:L-threonine aldehydetransferase | 4-fluoro-L-threonine zwitterion + acetaldehyde <-> L-threonine zwitterion + fluoroacetaldehyde | intracellular | 2.2.1.8 | - | -
fluoroacetaldehyde:NAD+ oxidoreductase | H2O + fluoroacetaldehyde + NAD(+) <-> 2 H(+) + NADH(2-) + fluoroacetate | intracellular | 1.2.1.69 | - | -
2-Propyn-1-al:NAD+ oxidoreductase | H2O + prop-2-ynal + NAD(+) <-> 2 H(+) + NADH(2-) + propynoate | intracellular | 1.2.1.3 | BCQ_1358 or BCQ_2670 or BCQ_3348 | -
L-Histidinol:NAD+ oxidoreductase | 3 H(+) + 2 NADH(2-) + L-histidine zwitterion <-> L-histidinol(1+) + H2O + 2 NAD(+) | intracellular | 1.1.1.23 | BCQ_1479 or MetaCyc_GJ7M_1466_MONOMER | -
MNXR37719_i | 5,6,7,8-tetrahydrobiopterin + NAD(+) <-> H(+) + NADH(2-) + 7,8-dihydrobiopterin | intracellular | 1.5.1.- | - | -
MNXR37718_i | 4a-hydroxytetrahydrobiopterin <-> H2O + 7,8-dihydrobiopterin | intracellular | 4.2.1.96 | MetaCyc_GJ7M_4131_MONOMER | -
MNXR11142_i | H(+) + NADH(2-) + D-proline zwitterion <-> 5-aminopentanoate + NAD(+) | intracellular | 1.21.4.-, 1.21.4.1 | - | -
RXN-13872 | NAD(+) <-> cyclic ADP-ribose: C15H20N5O13P2 + nicotinamide | intracellular | - | - | -
RXN-13873 | cyclic ADP-ribose: C15H20N5O13P2 + H2O <-> ADP-D-ribose + H(+) | intracellular | - | - | -
MNXR21100_i | H(+) + NADH(2-) + 3-methoxy-4-hydroxyphenylglycolaldehyde <-> 3-methoxy-4-hydroxyphenylglycol + NAD(+) | intracellular | 1.1.1.1 | MetaCyc_GJ7M_2190_MONOMER or MetaCyc_GJ7M_4143_MONOMER | -
MNXR22664_i | H(+) + NADH(2-) + dipicolinate <-> NAD(+) + (S)-2,3-dihydrodipicolinate | intracellular | - | MetaCyc_GJ7M_3574_MONOMER or MetaCyc_GJ7M_3575_MONOMER | -
3-methyl-2-oxobutanoate:NAD+ oxidoreductase (CoA-mehtylpropanoylating) | CoA + 3-methyl-2-oxobutanoate + NAD(+) <-> NADH(2-) + CO(2) + isobutyryl-CoA | intracellular | 1.2.1.25 | MetaCyc_GJ7M_3936_MONOMER | -
R03758 | 2 H(+) + L-2-amino-3-oxobutanoate <-> ammonioacetone + CO(2) | intracellular | 1.1.1.103 | - | -
MNXR61463_i | H(+) + 3-methyl-2-oxobutanoate + an [apo BCAA dehydrogenase E2 protein] N6-lipoyl-L-lysine <-> an [apo BCAA dehydrogenase E2 protein] N6-S-[2-methylpropanoyl]dihydrolipoyl-L-lysine + CO(2) | intracellular | 1.2.4.4 | - | -
MNXR19382_i | isobutyryl-CoA + an [apo BCAA dehydrogenase E2 protein] N6-dihydrolipoyl-L-lysine <-> an [apo BCAA dehydrogenase E2 protein] N6-S-[2-methylpropanoyl]dihydrolipoyl-L-lysine + CoA | intracellular | 2.3.1.168 | - | -
MNXR22886_i | H(+) + 3-methyl-2-oxobutanoate <-> CO(2) + isobutyraldehyde | intracellular | 4.1.1.72 | MetaCyc_GJ7M_2391_MONOMER | -
MNXR22890_i | H(+) + NADH(2-) + isobutyraldehyde <-> isobutanol + NAD(+) | intracellular | 1.1.1.1 | MetaCyc_GJ7M_2190_MONOMER or MetaCyc_GJ7M_4143_MONOMER | -
MNXR22914_i | H(+) + NADH(2-) + 3-methylthiopropanal <-> 3-methylthiopropanol + NAD(+) | intracellular | 1.1.1.1 | MetaCyc_GJ7M_2190_MONOMER or MetaCyc_GJ7M_4143_MONOMER | -
Secondary_alcohol:NAD+ oxidoreductase | H(+) + NADH(2-) + ketone <-> a secondary alcohol + NAD(+) | intracellular | 1.1.1.1, 1.1.1.- | MetaCyc_GJ7M_195_MONOMER or MetaCyc_GJ7M_860_MONOMER or MetaCyc_GJ7M_2190_MONOMER or MetaCyc_GJ7M_2451_MONOMER or MetaCyc_GJ7M_2499_MONOMER or MetaCyc_GJ7M_3247_MONOMER or MetaCyc_GJ7M_3290_MONOMER or MetaCyc_GJ7M_4143_MONOMER | -
MNXR26379_i | 2 H(+) + NADH(2-) + urate <-> 9H-xanthine + H2O + NAD(+) | intracellular | 1.17.1.4 | - | -
RXN66-479 | phytenal: C20H38O + NAD(+) + H2O <-> phytenate: C20H37O2 + NADH(2-) + 2 H(+) | intracellular | - | - | -
MNXR62675_i | H(+) + NADH(2-) + propanoyl-CoA <-> CoA + NAD(+) + propanal | intracellular | 1.2.1.- | MetaCyc_GJ7M_4143_MONOMER | -
MNXR22917_i | H(+) + NADH(2-) + a [2-oxoglutarate dehydrogenase E2 protein] N6-lipoyl-L-lysine <-> a [2-oxoglutarate dehydrogenase E2 protein] N6-dihydrolipoyl-L-lysine + NAD(+) | intracellular | 1.8.1.4 | MetaCyc_GJ7M_1311_MONOMER or MetaCyc_GJ7M_2601_MONOMER or MetaCyc_GJ7M_3746_MONOMER or MetaCyc_GJ7M_3938_MONOMER | -
MNXR63852_i | H(+) + a [2-oxoglutarate dehydrogenase E2 protein] N6-dihydrolipoyl-L-lysine + succinyl-CoA <-> CoA + a [2-oxoglutarate dehydrogenase E2 protein] N6-S-succinyldihydrolipoyl-L-lysine | intracellular | 2.3.1.61 | MetaCyc_GJ7M_1310_MONOMER or MetaCyc_GJ7M_1311_MONOMER | -
MNXR19607_i | 2 H(+) + a [2-oxoglutarate dehydrogenase E2 protein] N6-lipoyl-L-lysine + 2-oxoglutarate <-> a [2-oxoglutarate dehydrogenase E2 protein] N6-S-succinyldihydrolipoyl-L-lysine + CO(2) | intracellular | 1.2.4.2 | MetaCyc_GJ7M_1311_MONOMER | -
MNXR22038_i | H(+) + a reduced hydrogenase 3 + CO(2) <-> an oxidized hydrogenase 3 + formate | intracellular | - | MetaCyc_GJ7M_3354_MONOMER | -
MNXR62576_i | 2 H(+) + a reduced hydrogenase 3 <-> an oxidized hydrogenase 3 + H2 | intracellular | - | - | -
hydrogen:ferredoxin oxidoreductase | 2 H(+) + reduced ferredoxin <-> oxidized ferredoxin + H2 | intracellular | 1.12.7.2, 1.12.99.- | - | -
L-glutamate:ferredoxin oxidoreductase (deaminating) | 3 H(+) + NH4(+) + 2 reduced ferredoxin + 2-oxoglutarate <-> 2 oxidized ferredoxin + H2O + L-glutamate | intracellular | 1.4.7.1 | MetaCyc_GJ7M_3433_MONOMER | -
MNXR37935_i | a 5,10-methylene-tetrahydrofolate + ATP + L-glutamate <-> a 5,10-methylene-tetrahydrofolate + ADP + phosphate | intracellular | 6.3.2.17 | MetaCyc_GJ7M_4232_MONOMER | -
MNXR37110_i | ATP + an N10-formyl-tetrahydrofolate + L-glutamate <-> ADP + an N10-formyl-tetrahydrofolate + phosphate | intracellular | 6.3.2.17 | MetaCyc_GJ7M_4232_MONOMER | -
MNXR22734_i | ADP + an N10-formyl-tetrahydrofolate + phosphate <-> a tetrahydrofolate-glutamate + ATP + formate | intracellular | 6.3.4.3 | MetaCyc_GJ7M_2072_MONOMER | -
MNXR37029_i | H2O + N-formylkynurenine <-> 3 H(+) + L-kynurenine zwitterion + formate | intracellular | 3.5.1.9 | MetaCyc_GJ7M_2586_MONOMER | -
glycinamide ribonucleotide transformylase | H(+) + N(2)-formyl-N(1)-(5-phospho-D-ribosyl)glycinamide(2-) + ADP + phosphate <-> ATP + formate + N(1)-(5-phospho-D-ribosyl)glycinamide(1-) | intracellular | 2.1.2.- | MetaCyc_GJ7M_339_MONOMER | -
MNXR57577_i | 3 H(+) + 5'-deoxyadenosine + formate + L-methionine zwitterion + 4-amino-2-methyl-5-phosphonatomethylpyrimidine(2-) + carbon monoxide <-> S-adenosyl-L-methionine + 5-amino-1-(5-phosphonato-D-ribosyl)imidazol-3-ium | intracellular | 4.1.99.17 | MetaCyc_GJ7M_5042_MONOMER | -
MNXR710_i | H(+) + S-adenosyl-L-homocysteine + menaquinol-8 <-> S-adenosyl-L-methionine + 2-demethylmenaquinol-8 | intracellular | 2.1.1.163 | MetaCyc_GJ7M_1569_MONOMER | -
MNXR55224_i | H(+) + 1,4-dihydroxy-2-naphthoate + all-trans-Octaprenyl diphosphate <-> diphosphate(3-) + CO(2) + 2-demethylmenaquinol-8 | intracellular | 2.5.1.74 | MetaCyc_GJ7M_2973_MONOMER or MetaCyc_GJ7M_4663_MONOMER | -
MNXR3069_i | D-threo-isocitrate(3-) + NADP(+) <-> CO(2) + 2-oxoglutarate + NADPH | intracellular | 1.1.1.42 | MetaCyc_GJ7M_4385_MONOMER | -
2-oxoglutarate:oxygen oxidoreductase (decarboxylating, ethylene-forming) | 2 H(+) + 2-oxoglutarate + dioxygen <-> 3 CO(2) + H2O + ethene | intracellular | 1.13.12.19 | - | -
MNXR9564_i | H(+) + N(omega)-hydroxyarginine + CO(2) + succinate(2-) <-> 2-oxoglutarate + dioxygen + L-argininium(1+) | intracellular | 1.14.11.34 | - | -
MNXR3068_i | D-threo-isocitrate(3-) + NAD(+) <-> NADH(2-) + CO(2) + 2-oxoglutarate | intracellular | 1.1.1.286, 1.1.1.41 | MetaCyc_GJ7M_4385_MONOMER | -
MNXR61625_i | CoA + 2-oxoglutarate + NAD(+) <-> NADH(2-) + CO(2) + succinyl-CoA | intracellular | - | MetaCyc_GJ7M_1311_MONOMER | -
MNXR64187_i | ADP + phosphate + succinyl-CoA <-> CoA + succinate(2-) + ATP | intracellular | 6.2.1.5 | MetaCyc_GJ7M_3608_MONOMER or MetaCyc_GJ7M_3609_MONOMER | -
R02508 | H(+) + succinate(2-) + cystathionine <-> L-cysteine zwitterion + O-succinyl-L-homoserinate(1-) | intracellular | 2.5.1.48 | BCQ_4041 | -
MNXR20243_i | O-phosphonato-L-homoserine(2-) + L-cysteine zwitterion <-> L-cystathionine dizwitterion + phosphate | intracellular | 2.5.1.- | MetaCyc_GJ7M_4029_MONOMER | -
MNXR21031_i | (5-hydroxyindol-3-yl)acetaldehyde + L-cysteine zwitterion <-> 5-hydroxyindole thiazolidine carboxylate + H2O | intracellular | - | - | -
MNXR52112_i | succinate(2-) + a menaquinone <-> a menaquinol + fumarate(2-) | intracellular | 1.3.5.4 | MetaCyc_GJ7M_4313_MONOMER | -
MNXR62553_i | H2O + dinitrogen oxide + a menaquinone <-> 2 nitric oxide + a menaquinol | intracellular | 1.7.5.2 | MetaCyc_GJ7M_678_MONOMER | -
MNXR52452_i | a menaquinol + oxaloacetate <-> a menaquinone + (S)-malate | intracellular | 1.1.5.4 | - | -
MNXR52426_i | 2 H(+) + nitrite + H2O + a menaquinone <-> 2 H(+) + nitrate + a menaquinol | intracellular | 1.7.5.1 | MetaCyc_GJ7M_2089_MONOMER or MetaCyc_GJ7M_2090_MONOMER or MetaCyc_GJ7M_2091_MONOMER or MetaCyc_GJ7M_2092_MONOMER | -
MNXR63934_i | protoporphyrinogen(2-) + 3 a menaquinone <-> 3 a menaquinol + Protoporphyrin | intracellular | 1.3.5.3 | - | -
nitric oxide, NADPH2:oxygen oxidoreductase | H(+) + 2 nitrate + NADP(+) <-> 2 nitric oxide + 2 dioxygen + NADPH | intracellular | 1.14.12.17 | MetaCyc_GJ7M_1507_MONOMER | -
MNXR22275_i | H2O + 2 an oxidized pseudoazurin + dinitrogen oxide <-> 2 H(+) + a reduced pseudoazurin + 2 nitric oxide | intracellular | 1.7.9.- | MetaCyc_GJ7M_678_MONOMER | -
MNXR62050_i | H2O + 2 ferricytochrome c + dinitrogen oxide <-> 2 H(+) + 2 a reduced c-type cytochrome + 2 nitric oxide | intracellular | 1.7.2.5 | MetaCyc_GJ7M_678_MONOMER | -
MNXR61471_i | 7 H(+) + nitrite + 6 a reduced c-type cytochrome <-> NH4(+) + 2 H2O + 6 ferricytochrome c | intracellular | 1.7.2.2 | - | -
MNXR61999_i | (S)-lactate + 2 ferricytochrome c <-> 2 a reduced c-type cytochrome + pyruvate | intracellular | 1.1.2.3 | MetaCyc_GJ7M_1901_MONOMER or MetaCyc_GJ7M_4677_MONOMER or MetaCyc_GJ7M_4801_MONOMER | -
MNXR61914_i | 2 H2O + 4 ferricytochrome c <-> 4 a reduced c-type cytochrome + dioxygen | intracellular | 1.9.3.1 | MetaCyc_GJ7M_3717_MONOMER or MetaCyc_GJ7M_3718_MONOMER or MetaCyc_GJ7M_3719_MONOMER or MetaCyc_GJ7M_3720_MONOMER or MetaCyc_GJ7M_5096_MONOMER | -
MNXR63083_i | 3 H(+) + a reduced c-type cytochrome + nitric oxide <-> ferricytochrome c + hydroxylamine | intracellular | 1.7.2.- | - | -
MNXR62554_i | H2O + 2 ferricytochrome c + dinitrogen <-> 2 H(+) + 2 a reduced c-type cytochrome + dinitrogen oxide | intracellular | 1.7.2.4 | - | -
MNXR62051_i | H2O + nitric oxide + ferricytochrome c <-> 2 H(+) + nitrite + a reduced c-type cytochrome | intracellular | 1.7.2.1 | - | -
MNXR62049_i | nitrite + ferricytochrome <-> nitrate + ferrocytochrome | intracellular | 1.9.6.1 | MetaCyc_GJ7M_2089_MONOMER or MetaCyc_GJ7M_2090_MONOMER or MetaCyc_GJ7M_2091_MONOMER or MetaCyc_GJ7M_2092_MONOMER | -
MNXR22557_i | pyruvate + hydroxylamine <-> H2O + pyruvate oxime | intracellular | - | - | -
sarcosine:oxygen oxidoreductase (deaminating) | H2O + sarcosine + dioxygen <-> hydrogen peroxide + methylammonium + glyoxylate | intracellular | 1.4.3.19 | MetaCyc_GJ7M_808_MONOMER or MetaCyc_GJ7M_2661_MONOMER or MetaCyc_GJ7M_2664_MONOMER or MetaCyc_GJ7M_2665_MONOMER | -
MNXR3074_i | D-threo-isocitrate(3-) <-> succinate(2-) + glyoxylate | intracellular | 4.1.3.1 | MetaCyc_GJ7M_1179_MONOMER | -
MNXR62931_i | H(+) + 2-iminoacetate + H2O <-> NH4(+) + glyoxylate | intracellular | 1.4.3.19 | - | -
MNXR22522_i | 2 H2O + acetyl-CoA(4-) <-> 5 H(+) + CoA + glyoxylate | intracellular | - | - | -
N-ethylglycine:oxygen oxidoreductase (deaminating) | H2O + N-ethylglycine zwitterion + dioxygen <-> hydrogen peroxide + glyoxylate + ethylamine | intracellular | 1.4.3.19 | MetaCyc_GJ7M_808_MONOMER | -
glycine:NAD+ oxidoreductase (deaminating) | H2O + glycine + NAD(+) <-> H(+) + NADH(2-) + NH4(+) + glyoxylate | intracellular | 1.4.1.1, 1.4.1.10 | MetaCyc_GJ7M_3998_MONOMER or MetaCyc_GJ7M_3999_MONOMER | -
RXN66-478 | phytol + NAD(+) <-> phytenal: C20H38O + NADH(2-) + H(+) | intracellular | - | MetaCyc_GJ7M_2190_MONOMER or MetaCyc_GJ7M_4143_MONOMER | -
MNXR22324_i | H(+) + NADH(2-) + 3,22-dioxochol-4-en-24-oyl-CoA <-> NAD(+) + 22-hydroxy-3-oxochol-4-en-24-oyl-CoA | intracellular | 1.1.1.35 | MetaCyc_GJ7M_5171_MONOMER | -
MNXR24110_i | H(+) + NADH(2-) + a [pyruvate dehydrogenase E2 protein] N6-lipoyl-L-lysine <-> a [pyruvate dehydrogenase E2 protein] N6-dihydrolipoyl-L-lysine + NAD(+) | intracellular | 1.8.1.4 | MetaCyc_GJ7M_2601_MONOMER or MetaCyc_GJ7M_3746_MONOMER or MetaCyc_GJ7M_3938_MONOMER | -
MNXR24111_i | CoA + a [pyruvate dehydrogenase E2 protein] N6-S-acetyldihydrolipoyl-L-lysine <-> a [pyruvate dehydrogenase E2 protein] N6-dihydrolipoyl-L-lysine + acetyl-CoA(4-) | intracellular | 2.3.1.12 | - | -
Acetyl-CoA:kanamycin-B N6'-acetyltransferase | H(+) + CoA + N(6')-acetylkanamycin B(4+) <-> acetyl-CoA(4-) + kanamycin B(5+) | intracellular | 2.3.1.82 | MetaCyc_GJ7M_3271_MONOMER | -
MNXR37180_i | CoA + 1-O-acetylmaltose <-> acetyl-CoA(4-) + beta-maltose | intracellular | 2.3.1.79 | MetaCyc_GJ7M_3140_MONOMER | -
MNXR61672_i | starch + H2O <-> glucose + beta-maltose | intracellular | 3.2.1.1 | MetaCyc_GJ7M_1205_MONOMER or MetaCyc_GJ7M_3791_MONOMER | -
MNXR62565_i | starch + H2O <-> D-glucopyranose + linear maltodextrin + beta-maltose | intracellular | 3.2.1.- | MetaCyc_GJ7M_1205_MONOMER or MetaCyc_GJ7M_3791_MONOMER | -
1,4-alpha-D-Glucan:orthophosphate alpha-D-glucosyltransferase | linear maltodextrin + phosphate <-> linear maltodextrin + alpha-D-glucose 1-phosphate(2-) | intracellular | 2.4.1.1 | MetaCyc_GJ7M_4669_MONOMER or MetaCyc_GJ7M_4971_MONOMER | -
MNXR61690_i | alpha,alpha-trehalose + linear maltodextrin <-> a maltooligosyl-trehalose | intracellular | 3.2.1.141 | MetaCyc_GJ7M_1205_MONOMER or MetaCyc_GJ7M_3791_MONOMER | -
MNXR61837_i | linear maltodextrin <-> a maltooligosyl-trehalose | intracellular | 5.4.99.15 | MetaCyc_GJ7M_3791_MONOMER | -
MNXR63227_i | H2O + glycogen <-> linear maltodextrin | intracellular | 3.2.1.68 | - | -
MNXR63885_i | phosphate + alpha-D-glucose <-> alpha-D-glucose 1-phosphate(2-) + alpha-D-glucose | intracellular | 2.4.1.1 | MetaCyc_GJ7M_4669_MONOMER or MetaCyc_GJ7M_4971_MONOMER | -
MNXR61972_i | ADP + alpha-D-glucose <-> ADP-D-glucose + alpha-D-glucose | intracellular | 2.4.1.21 | MetaCyc_GJ7M_4670_MONOMER | -
MNXR61734_i | H2O + alpha-D-glucose <-> alpha-maltohexaose + alpha-D-glucose | intracellular | 3.2.1.1, 3.2.1.98 | MetaCyc_GJ7M_1205_MONOMER or MetaCyc_GJ7M_3791_MONOMER | -
MNXR61869_i | H2O + alpha-D-glucose <-> alpha-maltopentaose + alpha-D-glucose | intracellular | 3.2.1.1 | MetaCyc_GJ7M_1205_MONOMER or MetaCyc_GJ7M_3791_MONOMER | -
MNXR14493_i | H2O + alpha-maltose <-> 2 alpha-D-glucose | intracellular | 3.2.1.107, 3.2.1.20, 3.2.1.22, 3.2.1.48, 3.2.1.84 | MetaCyc_GJ7M_435_MONOMER | -
MNXR62020_i | H2O + alpha-D-glucose <-> alpha-D-glucose + alpha-D-glucose | intracellular | 3.2.1.20 | MetaCyc_GJ7M_435_MONOMER | -
MNXR39720_i | H2O + alpha-maltotriose <-> beta-maltose + alpha-D-glucose | intracellular | 3.2.1.20 | MetaCyc_GJ7M_435_MONOMER | -
MNXR39730_i | beta-D-glucose + alpha-maltotetraose <-> alpha-maltotriose + beta-maltose | intracellular | 2.4.1.25 | - | -
MNXR39737_i | alpha-maltotriose + alpha-D-glucose 1-phosphate(2-) <-> alpha-maltotetraose + phosphate | intracellular | 2.4.1.1 | MetaCyc_GJ7M_4669_MONOMER or MetaCyc_GJ7M_4971_MONOMER | -
MNXR37145_i | alpha-maltotetraose + alpha-D-glucose 1-phosphate(2-) <-> glycogen + phosphate | intracellular | 2.4.1.1 | MetaCyc_GJ7M_4669_MONOMER or MetaCyc_GJ7M_4971_MONOMER | -
MNXR61973_i | limit dextrin + alpha-D-glucose 1-phosphate(2-) <-> glycogen + phosphate | intracellular | 2.4.1.1 | MetaCyc_GJ7M_4669_MONOMER or MetaCyc_GJ7M_4971_MONOMER | -
MNXR22897_i | glycogen <-> a glucosylated glycogenin | intracellular | 2.4.1.18 | MetaCyc_GJ7M_4673_MONOMER | -
MNXR63367_i | a glucosylated glycogenin + UDP <-> a glucosylated glycogenin + UDP-D-glucose(2-) | intracellular | 2.4.1.11 | MetaCyc_GJ7M_4670_MONOMER | -
MNXR64194_i | a prenyl-P-P-GlcNAc-ManNAc-P-Gro-(P-Gro)m-(Glc)n + UDP <-> a prenyl-P-P-GlcNAc-ManNAc-P-Gro-(P-Gro)n + UDP-D-glucose(2-) | intracellular | 2.4.1.52 | - | -
MNXR24798_i | a prenyl-P-P-GlcNAc-ManNAc-P-Gro-(P-Gro)n + CDP-glycerol(2-) <-> a prenyl-P-P-GlcNAc-ManNAc-P-Gro-(P-Gro)n + CMP | intracellular | 2.7.8.12 | - | -
MNXR61970_i | alpha-D-glucose <-> glycogen | intracellular | 2.4.1.18 | MetaCyc_GJ7M_4673_MONOMER | -
MNXR63884_i | H2O + limit dextrin <-> alpha-maltotetraose + a debranched limit dextrin | intracellular | 3.2.1.33 | MetaCyc_GJ7M_4503_MONOMER | -
MNXR37839_i | alpha-D-glucose 1-phosphate(2-) <-> a debranched limit dextrin + phosphate | intracellular | 2.4.1.1 | MetaCyc_GJ7M_4669_MONOMER or MetaCyc_GJ7M_4971_MONOMER | -
MNXR19762_i | beta-D-glucose + a debranched limit dextrin <-> a limit dextrin with short branches + H2O | intracellular | 3.2.1.33 | - | -
MNXR63669_i | limit dextrin <-> a limit dextrin with short branches | intracellular | 2.4.1.25 | - | -
MNXR59098_i | H2O + pullulans <-> alpha-maltotriose | intracellular | 3.2.1.135, 3.2.1.41, 3.2.1.54 | MetaCyc_GJ7M_2565_MONOMER or MetaCyc_GJ7M_4503_MONOMER | -
MNXR63373_i | alpha-D-glucose <-> starch | intracellular | 2.4.1.18 | MetaCyc_GJ7M_4673_MONOMER | -
MNXR22478_i | starch + H2O <-> a large-branched glucan | intracellular | 3.2.1.1 | MetaCyc_GJ7M_1205_MONOMER or MetaCyc_GJ7M_3791_MONOMER | -
MNXR22479_i | a large-branched glucan + H2O <-> a long-linear glucan | intracellular | 3.2.1.41 | MetaCyc_GJ7M_2565_MONOMER or MetaCyc_GJ7M_4503_MONOMER | -
MNXR37629_i | a long-linear glucan + phosphate <-> a long-linear glucan + alpha-D-glucose 1-phosphate(2-) | intracellular | 2.4.1.1 | MetaCyc_GJ7M_4669_MONOMER or MetaCyc_GJ7M_4971_MONOMER | -
MNXR22480_i | H2O + a long-linear glucan <-> a short glucan | intracellular | 3.2.1.1 | MetaCyc_GJ7M_1205_MONOMER or MetaCyc_GJ7M_3791_MONOMER | -
MNXR37560_i | a linear malto-oligosaccharide + phosphate <-> a linear malto-oligosaccharide + alpha-D-glucose 1-phosphate(2-) | intracellular | 2.4.1.1 | MetaCyc_GJ7M_4669_MONOMER or MetaCyc_GJ7M_4971_MONOMER | -
D-Glucose-1-phosphate phosphohydrolase | H2O + alpha-D-glucose 1-phosphate(2-) <-> D-glucopyranose + phosphate | intracellular | 3.1.3.10 | - | -
MNXR37313_i | beta-D-glucose 1-phosphate(2-) <-> alpha-D-glucose 1-phosphate(2-) | intracellular | - | - | -
2-amino-4-ketopentanoate thiolase | CoA + 2-amino-4-oxopentanoic acid zwitterion <-> D-alanine zwitterion + acetyl-CoA(4-) | intracellular | 2.3.1.- | - | -
MNXR63875_i | a biotinylated [BCCP dimer] + malonyl-CoA <-> a carboxylated-biotinylated [BCCP dimer] + acetyl-CoA(4-) | intracellular | 6.4.1.2 | MetaCyc_GJ7M_4393_MONOMER | -
MNXR20175_i | H(+) + a carboxylated-biotinylated [BCCP dimer] + ADP + phosphate <-> ATP + bicarbonate + a biotinylated [BCCP dimer] | intracellular | 6.3.4.14 | MetaCyc_GJ7M_2413_MONOMER or MetaCyc_GJ7M_3958_MONOMER | -
MNXR62080_i | H(+) + ADP + phosphate + (S)-methylmalonyl-CoA <-> ATP + bicarbonate + propanoyl-CoA | intracellular | 6.4.1.3 | MetaCyc_GJ7M_2417_MONOMER | -
MNXR61852_i | H(+) + ADP + phosphate + malonyl-CoA <-> acetyl-CoA(4-) + ATP + bicarbonate | intracellular | 6.4.1.2 | MetaCyc_GJ7M_2413_MONOMER or MetaCyc_GJ7M_2414_MONOMER or MetaCyc_GJ7M_2417_MONOMER or MetaCyc_GJ7M_3958_MONOMER or MetaCyc_GJ7M_3959_MONOMER or MetaCyc_GJ7M_4392_MONOMER or MetaCyc_GJ7M_4393_MONOMER | -
MNXR62331_i | H(+) + NADH(2-) + bicarbonate + propanoyl-CoA <-> CoA + H2O + NAD(+) + (S)-methylmalonate semialdehyde | intracellular | 1.2.1.27 | MetaCyc_GJ7M_2268_MONOMER | -
RXN-14056 | (R)-methylmalonate-semialdehyde <-> (S)-methylmalonate semialdehyde | intracellular | - | - | -
MNXR22918_i | H(+) + NADH(2-) + an [apo BCAA dehydrogenase E2 protein] N6-lipoyl-L-lysine <-> an [apo BCAA dehydrogenase E2 protein] N6-dihydrolipoyl-L-lysine + NAD(+) | intracellular | 1.8.1.4 | MetaCyc_GJ7M_2601_MONOMER or MetaCyc_GJ7M_3746_MONOMER or MetaCyc_GJ7M_3938_MONOMER | -
MNXR37192_i | 2-methylbutanoyl-CoA + an [apo BCAA dehydrogenase E2 protein] N6-dihydrolipoyl-L-lysine <-> [lipoamide acyltransferase] N6-S-[2-methylbutanoyl]dihydrolipoyl-L-lysine + CoA | intracellular | 2.3.1.168 | - | -
MNXR20554_i | (S)-3-methyl-2-oxovalerate + an [apo BCAA dehydrogenase E2 protein] N6-lipoyl-L-lysine <-> [lipoamide acyltransferase] N6-S-[2-methylbutanoyl]dihydrolipoyl-L-lysine + CO(2) | intracellular | 1.2.4.4 | MetaCyc_GJ7M_2602_MONOMER or MetaCyc_GJ7M_3747_MONOMER or MetaCyc_GJ7M_3935_MONOMER | -
MNXR37885_i | CO(2) + a 3-oxo-palmitoyl-[acp] + holo-[acyl-carrier protein] <-> a myristoyl-[acp] + a malonyl-[acp] | intracellular | 2.3.1.41 | - | -
MNXR62017_i | H(+) + holo-[acyl-carrier protein] + malonyl-CoA <-> CoA + a malonyl-[acp] | intracellular | 2.3.1.39 | MetaCyc_GJ7M_3625_MONOMER | -
MNXR37884_i | CO(2) + a 3-oxo-myristoyl-[acp] + holo-[acyl-carrier protein] <-> a dodecanoyl-[acp] + a malonyl-[acp] | intracellular | 2.3.1.41 | - | -
MNXR37883_i | CO(2) + a 3-oxo-dodecanoyl-[acp] + holo-[acyl-carrier protein] <-> a decanoyl-[acp] + a malonyl-[acp] | intracellular | 2.3.1.41 | - | -
MNXR37882_i | CO(2) + a 3-oxo-decanoyl-[acp] + holo-[acyl-carrier protein] <-> an octanoyl-[acp] + a malonyl-[acp] | intracellular | 2.3.1.41 | - | -
MNXR37881_i | CO(2) + a 3-oxo-octanoyl-[acp] + holo-[acyl-carrier protein] <-> a malonyl-[acp] + a hexanoyl-[acp] | intracellular | 2.3.1.41 | - | -
MNXR36837_i | CO(2) + a 3-oxoacyl-[acp] + holo-[acyl-carrier protein] <-> a 2,3,4-saturated fatty acyl-[acp] + a malonyl-[acp] | intracellular | 2.3.1.41 | MetaCyc_GJ7M_1227_MONOMER or MetaCyc_GJ7M_1228_MONOMER or MetaCyc_GJ7M_1822_MONOMER | -
MNXR47463_i | CO(2) + an acetoacetyl-[acp] + holo-[acyl-carrier protein] <-> acetyl-[acyl-carrier protein] + a malonyl-[acp] | intracellular | 2.3.1.41 | MetaCyc_GJ7M_1227_MONOMER or MetaCyc_GJ7M_1228_MONOMER or MetaCyc_GJ7M_1822_MONOMER | -
MNXR24531_i | CoA + CO(2) + a 3-oxo-behenoyl-[acp] <-> icosanoyl-CoA(4-) + a malonyl-[acp] | intracellular | 2.3.1.41 | MetaCyc_GJ7M_1227_MONOMER or MetaCyc_GJ7M_1822_MONOMER | -
MNXR62640_i | 2 H(+) + 2-Methyl-4-amino-5-hydroxymethylpyrimidine diphosphate + 2-(2-carboxy-4-methylthiazol-5-yl)ethyl phosphate <-> diphosphate(3-) + CO(2) + thiamine(1+) monophosphate(2-) | intracellular | 2.5.1.3 | MetaCyc_GJ7M_452_MONOMER | -
MNXR63219_i | H(+) + a 2(R)-hydroperoxy fatty acid <-> CO(2) + H2O + fatty aldehyde | intracellular | - | - | -
MNXR64144_i | H2O + fatty aldehyde + NAD(+) <-> 2 H(+) + NADH(2-) + a 2,3,4-saturated fatty acid | intracellular | 1.2.1.- | - | -
MNXR61858_i | diphosphate(3-) + AMP + a 2,3,4-saturated fatty acyl CoA <-> CoA + ATP + a 2,3,4-saturated fatty acid | intracellular | 6.2.1.3 | MetaCyc_GJ7M_952_MONOMER or MetaCyc_GJ7M_1143_MONOMER or MetaCyc_GJ7M_3212_MONOMER or MetaCyc_GJ7M_3412_MONOMER or MetaCyc_GJ7M_3414_MONOMER or MetaCyc_GJ7M_4322_MONOMER | -
3-Methylbutanol:NAD(P) oxidoreductase | H(+) + NADH(2-) + 3-methylbutanal <-> isoamylol + NAD(+) | intracellular | 1.1.1.1, 1.1.1.265 | MetaCyc_GJ7M_2190_MONOMER or MetaCyc_GJ7M_4143_MONOMER | -
MNXR61473_i | H(+) + NADH(2-) + a [lipoyl-carrier protein] N6-lipoyl-L-lysine <-> a [lipoyl-carrier protein] N6-dihydrolipoyl-L-lysine + NAD(+) | intracellular | 1.8.1.4 | MetaCyc_GJ7M_2601_MONOMER or MetaCyc_GJ7M_3746_MONOMER or MetaCyc_GJ7M_3938_MONOMER | -
MNXR5767_i | H(+) + NADH(2-) + oxalatosuccinate(3-) <-> D-threo-isocitrate(3-) + NAD(+) | intracellular | 1.1.1.-, 1.1.1.41 | MetaCyc_GJ7M_4385_MONOMER | -
MNXR5632_i | H(+) + oxalatosuccinate(3-) + NADPH <-> D-threo-isocitrate(3-) + NADP(+) | intracellular | 1.1.1.-, 1.1.1.42 | MetaCyc_GJ7M_4385_MONOMER | -
MNXR444_i | H2O + cis-aconitate(3-) <-> D-threo-isocitrate(3-) | intracellular | 4.2.1.3 | MetaCyc_GJ7M_3395_MONOMER | -
RXN-14047 | citrate <-> D-threo-isocitrate(3-) | intracellular | - | MetaCyc_GJ7M_3395_MONOMER | -
MNXR62701_i | H(+) + NADPH + selenodiglutathione(2-) <-> H(+) + NADP(+) + glutathione + glutathioselenol(1-) | intracellular | - | - | -
MNXR62703_i | H(+) + NADPH + glutathioselenol(1-) <-> NADP(+) + glutathione + hydrogen selenide | intracellular | - | - | -
MNXR62674_i | 3 H(+) + selenous acid + AMP + glutathione disulfide(2-) <-> 2 H(+) + adenosine 5'-phosphoselenate + 2 glutathione | intracellular | 1.8.4.9 | - | -
MNXR24381_i | a (1'-hydroxy-3',5'-dioxo-2'-(3''-oxobutanoyl)cyclohexyl)-3,5-dioxohexanethioate-[PKS-acp] + NADPH <-> a (1',5'-dihydroxy-3'-oxo-2'-(3''-oxobutanoyl)cyclohexyl)-3,5-dioxohexanethioate-[PKS-acp] + NADP(+) | intracellular | 1.3.1.- | MetaCyc_GJ7M_215_MONOMER or MetaCyc_GJ7M_1986_MONOMER or MetaCyc_GJ7M_2004_MONOMER or MetaCyc_GJ7M_3183_MONOMER or MetaCyc_GJ7M_3876_MONOMER or MetaCyc_GJ7M_4869_MONOMER | -